Eubacterium_hallii_DSM_3353_SEED_model (Waschina/gapseqEval): Lysine degradation
Organism: Anaerobutyricum hallii DSM 3353
3 reactions and 2 genes.
The model file names no subsystems; reactions are grouped by the subsystem or pathway that their identifiers have in BiGG, VMH, KEGG or MetaCyc, so a group may be only a fragment of its pathway.

reaction | equation | compartment | EC | gene rule | PMID
rxn02916_c0: 6-Amino-2-oxohexanoate cyclation | 2-Oxo-6-aminocaproate => H2O + H+ + delta1-Piperideine-2-carboxylate | cytosol_0 | - | unknown gene | -
rxn02045_c0: D-2,6-Diaminohexanoic acid 5,6-aminomutase | D-Lysine <=> 2,5-Diaminohexanoate | cytosol_0 | 5.4.3.4 | fig|411469.11.peg.3246 | -
rxn00314_c0: N2 D 1 carboxylethyl L lysine NADP plus oxidoreductase L lysine forming | H2O + NADP + Lysopine <=> NADPH + Pyruvate + L-Lysine + H+ | cytosol_0 | 1.5.1.16 | fig|411469.11.peg.2479 | -

Genes: fig|411469.11.peg.3246, fig|411469.11.peg.2479